Fatty acid activation (endoplasmic reticular) in Homo sapiens
Subsystem of blankName (saracardoso/Metabolic_Models), a genome-scale metabolic model of Homo sapiens. It holds 55 reactions and 11 genes.

1. MAR02942, EC 6.2.1.3
   AMP + lauroyl-CoA + PPi => ATP + CoA + lauric acid  (endoplasmic reticulum)
   Genes: ACSL4 or ACSBG1 or ACSL3 or ACSBG2 or SLC27A2 or ACSL1 or ACSL6 or ACSL5 or MEIKIN Closed in the default model.

2. MAR02943, EC 6.2.1.3
   AMP + PPi + tridecanoyl-CoA => ATP + CoA + tridecylic acid  (endoplasmic reticulum)
   Genes: ACSL4 or ACSBG1 or ACSL3 or ACSBG2 or SLC27A2 or ACSL1 or ACSL6 or ACSL5 or MEIKIN Closed in the default model.

3. MAR02944, EC 6.2.1.3
   AMP + myristoyl-CoA + PPi => ATP + CoA + myristic acid  (endoplasmic reticulum)
   Genes: ACSL4 or ACSBG1 or ACSL3 or ACSBG2 or SLC27A2 or ACSL1 or ACSL6 or ACSL5 or MEIKIN Closed in the default model.

4. MAR02945, EC 6.2.1.3
   5-tetradecenoyl-CoA + AMP + PPi => ATP + CoA + physeteric acid  (endoplasmic reticulum)
   Genes: ACSL4 or ACSBG1 or ACSL3 or ACSBG2 or SLC27A2 or ACSL1 or ACSL6 or ACSL5 or MEIKIN Closed in the default model.

5. MAR02946, EC 6.2.1.3
   (9E)-tetradecenoic acid + ATP + CoA => (9E)-tetradecenoyl-CoA + AMP + PPi  (endoplasmic reticulum)
   Genes: ACSL4 or ACSBG1 or ACSL3 or ACSBG2 or SLC27A2 or ACSL1 or ACSL6 or ACSL5 or MEIKIN Closed in the default model.

6. MAR02947, EC 6.2.1.3
   (7Z)-tetradecenoic acid + ATP + CoA => (7Z)-tetradecenoyl-CoA + AMP + PPi  (endoplasmic reticulum)
   Genes: ACSL4 or ACSBG1 or ACSL3 or ACSBG2 or SLC27A2 or ACSL1 or ACSL6 or ACSL5 or MEIKIN Closed in the default model.

7. MAR02948, EC 6.2.1.3
   AMP + pentadecanoyl-CoA + PPi => ATP + CoA + pentadecylic acid  (endoplasmic reticulum)
   Genes: ACSL4 or ACSBG1 or ACSL3 or ACSBG2 or SLC27A2 or ACSL1 or ACSL6 or ACSL5 or MEIKIN Closed in the default model.

8. MAR02949, EC 6.2.1.3
   AMP + palmitoyl-CoA + PPi <=> ATP + CoA + palmitate  (endoplasmic reticulum)
   Genes: ACSL4 or ACSBG1 or ACSL3 or ACSBG2 or SLC27A2 or ACSL1 or ACSL6 or ACSL5 or MEIKIN
   Evidence: PMID 8584017, 10548543, 17379924, 17681178, 10548543
   KEGG R01280; MetaNetX MNXR99153

9. MAR02951, EC 6.2.1.3
   7-hexadecenoyl-CoA + AMP + PPi => 7-palmitoleic acid + ATP + CoA  (endoplasmic reticulum)
   Genes: ACSL4 or ACSBG1 or ACSL3 or ACSBG2 or SLC27A2 or ACSL1 or ACSL6 or ACSL5 or MEIKIN Closed in the default model.

10. MAR02952, EC 6.2.1.3
   AMP + palmitoleoyl-CoA + PPi => ATP + CoA + palmitolate  (endoplasmic reticulum)
   Genes: ACSL4 or ACSBG1 or ACSL3 or ACSBG2 or SLC27A2 or ACSL1 or ACSL6 or ACSL5 or MEIKIN
   Evidence: PMID 8584017, 9784915, 10479480
   MetaNetX MNXR99156 Closed in the default model.

11. MAR02954, EC 6.2.1.3
   AMP + heptadecanoyl-CoA + PPi => ATP + CoA + margaric acid  (endoplasmic reticulum)
   Genes: ACSL4 or ACSBG1 or ACSL3 or ACSBG2 or SLC27A2 or ACSL1 or ACSL6 or ACSL5 or MEIKIN Closed in the default model.

12. MAR02955, EC 6.2.1.3
   (10Z)-heptadecenoic acid + ATP + CoA => (10Z)-heptadecenoyl-CoA + AMP + PPi  (endoplasmic reticulum)
   Genes: ACSL4 or ACSBG1 or ACSL3 or ACSBG2 or SLC27A2 or ACSL1 or ACSL6 or ACSL5 or MEIKIN Closed in the default model.

13. MAR02956, EC 6.2.1.3
   9-heptadecenoyl-CoA + AMP + PPi => 9-heptadecylenic acid + ATP + CoA  (endoplasmic reticulum)
   Genes: ACSL4 or ACSBG1 or ACSL3 or ACSBG2 or SLC27A2 or ACSL1 or ACSL6 or ACSL5 or MEIKIN Closed in the default model.

14. MAR02957, EC 6.2.1.3
   AMP + PPi + stearoyl-CoA => ATP + CoA + stearate  (endoplasmic reticulum)
   Genes: ACSL4 or ACSBG1 or ACOT2 or ACSL3 or ACSBG2 or SLC27A2 or ACSL1 or ACSL6 or ACOT4 or ACSL5 or MEIKIN
   Evidence: PMID 8584017 Closed in the default model.

15. MAR02959, EC 6.2.1.3
   ATP + CoA + oleate => AMP + oleoyl-CoA + PPi  (endoplasmic reticulum)
   Genes: ACSL4 or ACSBG1 or ACSL3 or ACSBG2 or SLC27A2 or ACSL1 or ACSL6 or ACSL5 or MEIKIN
   Evidence: PMID 8584017
   MetaNetX MNXR99168

16. MAR02961, EC 6.2.1.3
   (9E)-octadecenoyl-CoA + AMP + PPi => ATP + CoA + elaidate  (endoplasmic reticulum)
   Genes: ACSL4 or ACSBG1 or ACSL3 or ACSBG2 or SLC27A2 or ACSL1 or ACSL6 or ACSL5 or MEIKIN Closed in the default model.

17. MAR02962, EC 6.2.1.3
   (13Z)-octadecenoic acid + ATP + CoA => (13Z)-octadecenoyl-CoA + AMP + PPi  (endoplasmic reticulum)
   Genes: ACSL4 or ACSBG1 or ACSL3 or ACSBG2 or SLC27A2 or ACSL1 or ACSL6 or ACSL5 or MEIKIN Closed in the default model.

18. MAR02963, EC 6.2.1.3
   AMP + cis-vaccenoyl-CoA + PPi => ATP + cis-vaccenic acid + CoA  (endoplasmic reticulum)
   Genes: ACSL4 or ACSBG1 or ACSL3 or ACSBG2 or SLC27A2 or ACSL1 or ACSL6 or ACSL5 or MEIKIN Closed in the default model.

19. MAR02964, EC 6.2.1.3
   (6Z,9Z)-octadecadienoic acid + ATP + CoA => (6Z,9Z)-octadecadienoyl-CoA + AMP + PPi  (endoplasmic reticulum)
   Genes: ACSL4 or ACSBG1 or ACSL3 or ACSBG2 or SLC27A2 or ACSL1 or ACSL6 or ACSL5 or MEIKIN Closed in the default model.

20. MAR02965, EC 6.2.1.3
   AMP + nonadecanoyl-CoA + PPi => ATP + CoA + nonadecylic acid  (endoplasmic reticulum)
   Genes: ACSL4 or ACSBG1 or ACSL3 or ACSBG2 or SLC27A2 or ACSL1 or ACSL6 or ACSL5 or MEIKIN Closed in the default model.

21. MAR02966, EC 6.2.1.3
   AMP + eicosanoyl-CoA + PPi => ATP + CoA + eicosanoate  (endoplasmic reticulum)
   Genes: ACSL4 or ACSBG1 or ACSL3 or ACSBG2 or SLC27A2 or ACSL1 or ACSL6 or ACSL5 or MEIKIN
   Rhea 46211, 46208 Closed in the default model.

22. MAR02967, EC 6.2.1.3
   (11Z)-eicosenoyl-CoA + AMP + PPi => ATP + cis-gondoic acid + CoA  (endoplasmic reticulum)
   Genes: ACSL4 or ACSBG1 or ACSL3 or ACSBG2 or SLC27A2 or ACSL1 or ACSL6 or ACSL5 or MEIKIN Closed in the default model.

23. MAR02968, EC 6.2.1.3
   (13Z)-eicosenoic acid + ATP + CoA => (13Z)-eicosenoyl-CoA + AMP + PPi  (endoplasmic reticulum)
   Genes: ACSL4 or ACSBG1 or ACSL3 or ACSBG2 or SLC27A2 or ACSL1 or ACSL6 or ACSL5 or MEIKIN Closed in the default model.

24. MAR02969, EC 6.2.1.3
   9-eicosenoic acid + ATP + CoA => 9-eicosenoyl-CoA + AMP + PPi  (endoplasmic reticulum)
   Genes: ACSL4 or ACSBG1 or ACSL3 or ACSBG2 or SLC27A2 or ACSL1 or ACSL6 or ACSL5 or MEIKIN Closed in the default model.

25. MAR02970, EC 6.2.1.3
   (8Z,11Z)-eicosadienoyl-CoA + AMP + PPi => 8,11-eicosadienoic acid + ATP + CoA  (endoplasmic reticulum)
   Genes: ACSL4 or ACSBG1 or ACSL3 or ACSBG2 or SLC27A2 or ACSL1 or ACSL6 or ACSL5 or MEIKIN Closed in the default model.

26. MAR02971, EC 6.2.1.3
   (5Z,8Z,11Z)-eicosatrienoyl-CoA + AMP + PPi => ATP + CoA + mead acid  (endoplasmic reticulum)
   Genes: ACSL4 or ACSBG1 or ACSL3 or ACSBG2 or SLC27A2 or ACSL1 or ACSL6 or ACSL5 or MEIKIN Closed in the default model.

27. MAR02972, EC 6.2.1.3
   AMP + heneicosanoyl-CoA + PPi => ATP + CoA + henicosanoic acid  (endoplasmic reticulum)
   Genes: ACSL4 or ACSBG1 or ACSL3 or ACSBG2 or SLC27A2 or ACSL1 or ACSL6 or ACSL5 or MEIKIN Closed in the default model.

28. MAR02973, EC 6.2.1.3
   AMP + docosanoyl-CoA + PPi => ATP + behenic acid + CoA  (endoplasmic reticulum)
   Genes: ACSL4 or ACSBG1 or ACSL3 or ACSBG2 or SLC27A2 or ACSL1 or ACSL6 or ACSL5 or MEIKIN Closed in the default model.

29. MAR02974, EC 6.2.1.3
   (13Z)-docosenoyl-CoA + AMP + PPi => ATP + cis-erucic acid + CoA  (endoplasmic reticulum)
   Genes: ACSL4 or ACSBG1 or ACSL3 or ACSBG2 or SLC27A2 or ACSL1 or ACSL6 or ACSL5 or MEIKIN Closed in the default model.

30. MAR02975, EC 6.2.1.3
   (11Z)-docosenoyl-CoA + AMP + PPi => ATP + cis-cetoleic acid + CoA  (endoplasmic reticulum)
   Genes: ACSL4 or ACSBG1 or ACSL3 or ACSBG2 or SLC27A2 or ACSL1 or ACSL6 or ACSL5 or MEIKIN Closed in the default model.

31. MAR02976, EC 6.2.1.3
   AMP + PPi + tricosanoyl-CoA => ATP + CoA + tricosanoic acid  (endoplasmic reticulum)
   Genes: ACSL4 or ACSBG1 or ACSL3 or ACSBG2 or SLC27A2 or ACSL1 or ACSL6 or ACSL5 or MEIKIN Closed in the default model.

32. MAR02977, EC 6.2.1.3
   AMP + PPi + tetracosanoyl-CoA => ATP + CoA + lignocerate  (endoplasmic reticulum)
   Genes: ACSL4 or ACSBG1 or ACSL3 or ACSBG2 or SLC27A2 or ACSL1 or ACSL6 or ACSL5 or MEIKIN Closed in the default model.

33. MAR02978, EC 6.2.1.3
   (15Z)-tetracosenoyl-CoA + AMP + PPi => ATP + CoA + nervonic acid  (endoplasmic reticulum)
   Genes: ACSL4 or ACSBG1 or ACSL3 or ACSBG2 or SLC27A2 or ACSL1 or ACSL6 or ACSL5 or MEIKIN Closed in the default model.

34. MAR02979, EC 6.2.1.3
   AMP + hexacosanoyl-CoA + PPi => ATP + cerotic acid + CoA  (endoplasmic reticulum)
   Genes: ACSL4 or ACSBG1 or ACSL3 or ACSBG2 or SLC27A2 or ACSL1 or ACSL6 or ACSL5 or MEIKIN Closed in the default model.

35. MAR02980, EC 6.2.1.3
   AMP + hexacosenoyl-CoA + PPi => ATP + CoA + ximenic acid  (endoplasmic reticulum)
   Genes: ACSL4 or ACSBG1 or ACSL3 or ACSBG2 or SLC27A2 or ACSL1 or ACSL6 or ACSL5 or MEIKIN Closed in the default model.

36. MAR02981, EC 6.2.1.3
   AMP + linolenoyl-CoA + PPi => ATP + CoA + linolenate  (endoplasmic reticulum)
   Genes: ACSL4 or ACSBG1 or ACSL3 or ACSBG2 or SLC27A2 or ACSL1 or ACSL6 or ACSL5 or MEIKIN Closed in the default model.

37. MAR02982, EC 6.2.1.3
   (6Z,9Z,12Z,15Z)-octadecatetraenoyl-CoA + AMP + PPi => ATP + CoA + stearidonic acid  (endoplasmic reticulum)
   Genes: ACSL4 or ACSBG1 or ACSL3 or ACSBG2 or SLC27A2 or ACSL1 or ACSL6 or ACSL5 or MEIKIN Closed in the default model.

38. MAR02983, EC 6.2.1.3
   (8Z,11Z,14Z,17Z)-eicosatetraenoyl-CoA + AMP + PPi => ATP + CoA + omega-3-arachidonic acid  (endoplasmic reticulum)
   Genes: ACSL4 or ACSBG1 or ACSL3 or ACSBG2 or SLC27A2 or ACSL1 or ACSL6 or ACSL5 or MEIKIN Closed in the default model.

39. MAR02984, EC 6.2.1.3
   (5Z,8Z,11Z,14Z,17Z)-eicosapentaenoyl-CoA + AMP + PPi => ATP + CoA + EPA  (endoplasmic reticulum)
   Genes: ACSL4 or ACSBG1 or ACSL3 or ACSBG2 or SLC27A2 or ACSL1 or ACSL6 or ACSL5 or MEIKIN
   Evidence: PMID 10479480, 9784915, 10479480, 9784915 Closed in the default model.

40. MAR02985, EC 6.2.1.3
   (7Z,10Z,13Z,16Z,19Z)-docosapentaenoyl-CoA + AMP + PPi => ATP + CoA + DPA  (endoplasmic reticulum)
   Genes: ACSL4 or ACSBG1 or ACSL3 or ACSBG2 or SLC27A2 or ACSL1 or ACSL6 or ACSL5 or MEIKIN Closed in the default model.

41. MAR02986, EC 6.2.1.3
   (9Z,12Z,15Z,18Z,21Z)-TPA + ATP + CoA => (9Z,12Z,15Z,18Z,21Z)-tetracosapentaenoyl-CoA + AMP + PPi  (endoplasmic reticulum)
   Genes: ACSL4 or ACSBG1 or ACSL3 or ACSBG2 or SLC27A2 or ACSL1 or ACSL6 or ACSL5 or MEIKIN Closed in the default model.

42. MAR02987, EC 6.2.1.3
   (6Z,9Z,12Z,15Z,18Z,21Z)-THA + ATP + CoA => (6Z,9Z,12Z,15Z,18Z,21Z)-tetracosahexaenoyl-CoA + AMP + PPi  (endoplasmic reticulum)
   Genes: ACSL4 or ACSBG1 or ACSL3 or ACSBG2 or SLC27A2 or ACSL1 or ACSL6 or ACSL5 or MEIKIN
   Evidence: PMID 9784915, 9784915 Closed in the default model.

43. MAR02988, EC 6.2.1.3
   (4Z,7Z,10Z,13Z,16Z,19Z)-docosahexaenoyl-CoA + AMP + PPi => ATP + CoA + DHA  (endoplasmic reticulum)
   Genes: ACSL4 or ACSBG1 or ACSL3 or ACSBG2 or SLC27A2 or ACSL1 or ACSL6 or ACSL5 or MEIKIN Closed in the default model.

44. MAR02989, EC 6.2.1.3
   (11Z,14Z,17Z)-eicosatrienoic acid + ATP + CoA => (11Z,14Z,17Z)-eicosatrienoyl-CoA + AMP + PPi  (endoplasmic reticulum)
   Genes: ACSL4 or ACSBG1 or ACSL3 or ACSBG2 or SLC27A2 or ACSL1 or ACSL6 or ACSL5 or MEIKIN Closed in the default model.

45. MAR02990, EC 6.2.1.3
   13,16,19-docosatrienoic acid + ATP + CoA => 13,16,19-docosatrienoyl-CoA + AMP + PPi  (endoplasmic reticulum)
   Genes: ACSL4 or ACSBG1 or ACSL3 or ACSBG2 or SLC27A2 or ACSL1 or ACSL6 or ACSL5 or MEIKIN Closed in the default model.

46. MAR02991, EC 6.2.1.3
   AMP + linoleoyl-CoA + PPi => ATP + CoA + linoleate  (endoplasmic reticulum)
   Genes: ACSL4 or ACSBG1 or ACSL3 or ACSBG2 or SLC27A2 or ACSL1 or ACSL6 or ACSL5 or MEIKIN
   Evidence: PMID 8584017 Closed in the default model.

47. MAR02992, EC 6.2.1.3
   AMP + gamma-linolenoyl-CoA + PPi => ATP + CoA + gamma-linolenate  (endoplasmic reticulum)
   Genes: ACSL4 or ACSBG1 or ACSL3 or ACSBG2 or SLC27A2 or ACSL1 or ACSL6 or ACSL5 or MEIKIN
   Evidence: PMID 8584017
   MetaNetX MNXR99177 Closed in the default model.

48. MAR02994, EC 6.2.1.3
   AMP + dihomo-gamma-linolenoyl-CoA + PPi => ATP + CoA + dihomo-gamma-linolenate  (endoplasmic reticulum)
   Genes: ACSL4 or ACSBG1 or ACSL3 or ACSBG2 or SLC27A2 or ACSL1 or ACSL6 or ACSL5 or MEIKIN Closed in the default model.

49. MAR02996, EC 6.2.1.3
   AMP + arachidonyl-CoA + PPi => arachidonate + ATP + CoA  (endoplasmic reticulum)
   Genes: ACSL4 or ACSBG1 or ACSL3 or ACSBG2 or SLC27A2 or ACSL1 or ACSL6 or ACSL5 or MEIKIN
   Evidence: PMID 8584017, 12525535, 11889465
   KEGG R01598 Closed in the default model.

50. MAR02998, EC 6.2.1.3
   (7Z,10Z,13Z,16Z)-docosatetraenoyl-CoA + AMP + PPi => adrenic acid + ATP + CoA  (endoplasmic reticulum)
   Genes: ACSL4 or ACSBG1 or ACSL3 or ACSBG2 or SLC27A2 or ACSL1 or ACSL6 or ACSL5 or MEIKIN Closed in the default model.

51. MAR02999, EC 6.2.1.3
   (9Z,12Z,15Z,18Z)-TTA + ATP + CoA => (9Z,12Z,15Z,18Z)-tetracosatetraenoyl-CoA + AMP + PPi  (endoplasmic reticulum)
   Genes: ACSL4 or ACSBG1 or ACSL3 or ACSBG2 or SLC27A2 or ACSL1 or ACSL6 or ACSL5 or MEIKIN Closed in the default model.

52. MAR03000, EC 6.2.1.3
   (6Z,9Z,12Z,15Z,18Z)-TPA + ATP + CoA => (6Z,9Z,12Z,15Z,18Z)-tetracosapentaenoyl-CoA + AMP + PPi  (endoplasmic reticulum)
   Genes: ACSL4 or ACSBG1 or ACSL3 or ACSBG2 or SLC27A2 or ACSL1 or ACSL6 or ACSL5 or MEIKIN
   Evidence: PMID 10479480, 9784915, 10479480, 9784915 Closed in the default model.

53. MAR03001, EC 6.2.1.3
   (4Z,7Z,10Z,13Z,16Z)-DPA + ATP + CoA => (4Z,7Z,10Z,13Z,16Z)-docosapentaenoyl-CoA + AMP + PPi  (endoplasmic reticulum)
   Genes: ACSL4 or ACSBG1 or ACSL3 or ACSBG2 or SLC27A2 or ACSL1 or ACSL6 or ACSL5 or MEIKIN Closed in the default model.

54. MAR03002, EC 6.2.1.3
   (11Z,14Z)-eicosadienoic acid + ATP + CoA => (11Z,14Z)-eicosadienoyl-CoA + AMP + PPi  (endoplasmic reticulum)
   Genes: ACSL4 or ACSBG1 or ACSL3 or ACSBG2 or SLC27A2 or ACSL1 or ACSL6 or ACSL5 or MEIKIN Closed in the default model.

55. MAR03003, EC 6.2.1.3
   (13Z,16Z)-docosadienoic acid + ATP + CoA => (13Z,16Z)-docosadienoyl-CoA + AMP + PPi  (endoplasmic reticulum)
   Genes: ACSL4 or ACSBG1 or ACSL3 or ACSBG2 or SLC27A2 or ACSL1 or ACSL6 or ACSL5 or MEIKIN Closed in the default model.